A KEGG organism pathway
Organism: Marivivens sp. JLT3646 (Prokaryotes > Bacteria > Alphaproteobacteria > Marivivens)
Projected from a reference pathway through KEGG orthologs, so not all of it need apply to this organism.

[Reactions]
- trans-Cinnamate => cis-3-(3-Carboxyethenyl)-3,5-cyclohexadiene-1,2-diol. trans-Cinnamate + Oxygen + NADH + H+ <=> cis-3-(3-Carboxyethenyl)-3,5-cyclohexadiene-1,2-diol + NAD+ (R06783, EC 1.14.12.19). Catalysed by 3-phenylpropionate/trans-cinnamate dioxygenase ferredoxin reductase component: BSK21_00650, BSK21_12750, BSK21_15005; 3-phenylpropionate/trans-cinnamate dioxygenase ferredoxin component: BSK21_15070.
- 2-Oxo-2,3-dihydrofuran-5-acetate => 3-Oxoadipate. 2-Oxo-2,3-dihydrofuran-5-acetate + H2O <=> 3-Oxoadipate (R02991, EC 3.1.1.24). Catalysed by 3-oxoadipate enol-lactonase: BSK21_00710, BSK21_12240.
- 3,4-Dihydroxybenzoate => 3-Carboxy-cis,cis-muconate. 3,4-Dihydroxybenzoate + Oxygen <=> 3-Carboxy-cis,cis-muconate (R01631, EC 1.13.11.3). Catalysed by protocatechuate 3,4-dioxygenase, alpha subunit: BSK21_00725; protocatechuate 3,4-dioxygenase, beta subunit: BSK21_00720.
- 3-Carboxy-cis,cis-muconate => 2-Carboxy-2,5-dihydro-5-oxofuran-2-acetate. 2-Carboxy-2,5-dihydro-5-oxofuran-2-acetate <=> 3-Carboxy-cis,cis-muconate (R03307, EC 5.5.1.2). Catalysed by 3-carboxy-cis,cis-muconate cycloisomerase: BSK21_00735.
- 2-Carboxy-2,5-dihydro-5-oxofuran-2-acetate => 2-Oxo-2,3-dihydrofuran-5-acetate. 2-Carboxy-2,5-dihydro-5-oxofuran-2-acetate <=> 2-Oxo-2,3-dihydrofuran-5-acetate + CO2 (R03470, EC 4.1.1.44). Catalysed by 4-carboxymuconolactone decarboxylase: BSK21_00715, BSK21_04730, BSK21_15695.
- 4-Hydroxybenzoate => 3,4-Dihydroxybenzoate. 4-Hydroxybenzoate + Oxygen + NADPH + H+ <=> 3,4-Dihydroxybenzoate + NADP+ + H2O (R01298, EC 1.14.13.2). Catalysed by p-hydroxybenzoate 3-monooxygenase: BSK21_00705.
- Phenylpropanoate => cis-3-(Carboxy-ethyl)-3,5-cyclo-hexadiene-1,2-diol. Phenylpropanoate + Oxygen + NADH + H+ <=> cis-3-(Carboxy-ethyl)-3,5-cyclo-hexadiene-1,2-diol + NAD+ (R06782, EC 1.14.12.19). Catalysed by 3-phenylpropionate/trans-cinnamate dioxygenase ferredoxin reductase component: BSK21_00650, BSK21_12750, BSK21_15005; 3-phenylpropionate/trans-cinnamate dioxygenase ferredoxin component: BSK21_15070.
- 1-Hydroxymethylnaphthalene => 1-Naphthaldehyde. 1-Hydroxymethylnaphthalene + NAD+ <=> 1-Naphthaldehyde + NADH + H+ (R06917, EC 1.1.1.1). Catalysed by S-(hydroxymethyl)glutathione dehydrogenase / alcohol dehydrogenase: BSK21_13035.
- (2-Naphthyl)methanol => 2-Naphthaldehyde. (2-Naphthyl)methanol + NAD+ <=> 2-Naphthaldehyde + NADH + H+ (R06927, EC 1.1.1.1). Catalysed by S-(hydroxymethyl)glutathione dehydrogenase / alcohol dehydrogenase: BSK21_13035.

Name of this pathway: Degradation of aromatic compounds - Marivivens sp. JLT3646
KEGG pathway don01220
Class: Pathway map
